# Glycerolipid metabolism - Enterobacter hormaechei subsp. steigerwaltii
KEGG pathway ecly00561
Organism: Enterobacter hormaechei subsp. steigerwaltii (Prokaryotes > Bacteria > Enterobacteria > Enterobacter)
Derived from the reference map by orthology, which does not show that the pathway is active here.
Class: Metabolism > Lipid metabolism

Reactions
  sn-Glycerol 3-phosphate => 1-Acyl-sn-glycerol 3-phosphate. sn-Glycerol 3-phosphate + Acyl-CoA <=> 1-Acyl-sn-glycerol 3-phosphate + CoA (R00851, EC 2.3.1.15). Catalysed by glycerol-3-phosphate O-acyltransferase: LI62_01930.
  1-Acyl-sn-glycerol 3-phosphate => Phosphatidate. Phosphatidate + CoA <=> 1-Acyl-sn-glycerol 3-phosphate + Acyl-CoA (R02241, EC 2.3.1.51). Catalysed by 1-acyl-sn-glycerol-3-phosphate acyltransferase: LI62_21140.
  Glycerol => sn-Glycerol 3-phosphate. ATP + Glycerol <=> ADP + sn-Glycerol 3-phosphate (R00847, EC 2.7.1.30). Catalysed by glycerol kinase: glpK (LI62_24290).
  Acyl phosphate + sn-Glycerol 3-phosphate => 1-Acyl-sn-glycerol 3-phosphate. Acyl phosphate + sn-Glycerol 3-phosphate <=> 1-Acyl-sn-glycerol 3-phosphate + Orthophosphate (R12241, EC 2.3.1.275). Catalysed by acyl phosphate:glycerol-3-phosphate acyltransferase: LI62_21345.
  1,2-Diacyl-sn-glycerol => Phosphatidate. ATP + 1,2-Diacyl-sn-glycerol <=> ADP + Phosphatidate (R02240, EC 2.7.1.107). Catalysed by diacylglycerol kinase (ATP): LI62_01935.
  Digalactosyl-diacylglycerol => 1,2-Diacyl-3-beta-D-galactosyl-sn-glycerol. Digalactosyl-diacylglycerol + H2O <=> 1,2-Diacyl-3-beta-D-galactosyl-sn-glycerol + D-Galactose (R04470, EC 3.2.1.22). Catalysed by alpha-galactosidase: LI62_24470.
  Glycerol <=> Glycerone. Glycerol + NAD+ <=> Glycerone + NADH + H+ (R01034, EC 1.1.1.6). Catalysed by glycerol dehydrogenase: gldA (LI62_24205).
  Glycerone => Glycerone phosphate. ATP + Glycerone <=> ADP + Glycerone phosphate (R01011, EC 2.7.1.29). Catalysed by glycerone kinase: LI62_22130.
  D-Glycerate => 2-Phospho-D-glycerate. D-Glycerate + ATP <=> 2-Phospho-D-glycerate + ADP (R08572, EC 2.7.1.165). Catalysed by glycerate 2-kinase: LI62_19425, LI62_21685.
  Acyl-[acyl-carrier protein] => Acyl phosphate. Acyl-[acyl-carrier protein] + Orthophosphate <=> Acyl phosphate + Acyl-carrier protein (R12240, EC 2.3.1.274). Catalysed by phosphate acyltransferase: LI62_09040.
